Citrate cycle (TCA cycle) in Bartonella rochalimae ATCC BAA-1498
Subsystem of 685782.3 (emmamglass/ProbioticsAndWomensHealth), a genome-scale metabolic model of Bartonella rochalimae ATCC BAA-1498. It holds 12 reactions and 14 genes.
The model file names no subsystems; reactions are grouped by the subsystem or pathway that their identifiers have in BiGG, VMH, KEGG or MetaCyc, so a group may be only a fragment of its pathway.
Identifiers like bara:BA1379B_012230 are KEGG genes, often of other species, which seem to stand in for this genome's matching genes.

reaction | equation | compartment | EC | gene rule | PMID
rxn34245_c: Malate Dehydrogenase (Nad) | L-Malate + NAD <-> Oxaloacetate + NADH + H+ | cytosol | 1.1.1.299, 1.1.1.37 | bara:BA1379B_012230 | -
rxn34204_c: Citrate Synthase | H2O + Acetyl-CoA + Oxaloacetate -> CoA + H+ + Citrate | cytosol | 2.3.3.1, 2.3.3.16, 2.3.3.3 | bara:BA1379B_004100 | -
rxn33231_c: Aconitate Hydratase | Citrate <-> H2O + cis-Aconitate | cytosol | 4.2.1.3, 4.2.1.4 | hyf:DTO96_101282 or barr:Bra60_014550 | -
rxn34304_c: Aconitate Hydratase, Cytoplasmic, Putative / Citrate Hydro-Lyase/Aconitase, Putative | cis-Aconitate + H2O <-> Isocitrate | cytosol | 4.2.1.3 | hyf:DTO96_101282 or barr:Bra60_014550 | -
rxn32171_c: Isocitrate:Nadp+ Oxidoreductase | NADP + Isocitrate <-> NADPH + H+ + Oxalosuccinate | cytosol | 1.1.1.42 | bara:BA1379B_006230 | -
rxn25051_c: IDH (ambiguous) | Oxalosuccinate + H+ -> CO2 + 2-Oxoglutarate | cytosol | 1.1.1.42, 4.1.1.- | bara:BA1379B_006230 | -
rxn31217_c: 2-Oxoglutarate Dehydrogenase E1 Component, Putative / Oxoglutarate Decarboxylase, Putative / Alpha-Ketoglutaric Dehydrogenase, Putative | 2-Oxoglutarate + TPP + H+ -> 3-Carboxy-1-hydroxypropyl-ThPP + CO2 | cytosol | 1.2.4.2 | bara:BA1379B_012200 | -
rxn31243_c: 2-oxoglutarate dehydrogenase E1 component, putative / oxoglutarate decarboxylase, putative / alpha-ketoglutaric dehydrogenase, putative | 3-Carboxy-1-hydroxypropyl-ThPP + Enzyme N6-(lipoyl)lysine <-> TPP + S-Succinyldihydrolipoamide-E | cytosol | 1.2.4.2 | bara:BA1379B_012200 | -
rxn31235_c: 2-oxoacid dehydrogenase family protein | Succinyl-CoA + Dihydrolipoamide-E <-> S-Succinyldihydrolipoamide-E + CoA | cytosol | 2.3.1.61 | bara:BA1379B_012190 | -
rxn30643_c: Complex_II | Succinate + Q <-> QH2 + Fumarate | cytosol | 1.3.5.1 | bara:BA1379B_011520 or bara:BA1379B_011530 or bara:BA1379B_011540 or bara:BA1379B_011550 | -
rxn33856_c: Fumarate Hydratase | L-Malate <-> H2O + Fumarate | cytosol | 4.2.1.2 | barr:Bra60_010970 | -
rxn28991_c: Succinate Thiokinase | ATP + CoA + Succinate <-> ADP + Phosphate + Succinyl-CoA | cytosol | 6.2.1.5 | barr:Bra60_013340 or bara:BA1379B_012210 | -